Pathway: Nucleotide metabolism - Pseudomonas sp. 31-12
KEGG pathway pssz01232
Organism: Pseudomonas sp. 31-12 (Prokaryotes > Bacteria > other Gammaproteobacteria > Pseudomonas)
Genes are placed on KEGG's reference pathway by orthology. The organism may not use every step.
Only part of this genome's gene assignments is listed here.
Class: Pathway map

Reactions
  UTP => CTP. ATP + UTP + Ammonia <=> ADP + Orthophosphate + CTP (R00571, EC 6.3.4.2). Catalysed by CTP synthase: pyrG (DJ564_06880).
  UTP => CTP. ATP + UTP + L-Glutamine + H2O <=> ADP + Orthophosphate + CTP + L-Glutamate (R00573, EC 6.3.4.2). Catalysed by CTP synthase: pyrG.
  Guanine => Xanthine. Guanine + H2O <=> Xanthine + Ammonia (R01676, EC 3.5.4.3). Catalysed by guanine deaminase: guaD (DJ564_10490).
  AMP => Adenine. AMP + H2O <=> Adenine + D-Ribose 5-phosphate (R00182, EC 3.2.2.4). Catalysed by AMP nucleosidase: amn (DJ564_28660).
  Uracil => UMP. UMP + Diphosphate <=> Uracil + 5-Phospho-alpha-D-ribose 1-diphosphate (R00966, EC 2.4.2.9). Catalysed by pyrimidine operon attenuation protein / uracil phosphoribosyltransferase: DJ564_30650.
